Pathway: Base excision repair - Salmonella enterica subsp. enterica serovar Heidelberg B182
KEGG pathway shb03410
Organism: Salmonella enterica subsp. enterica serovar Heidelberg B182 (Prokaryotes > Bacteria > Enterobacteria > Salmonella)
Genes are placed on KEGG's reference pathway by orthology. The organism may not use every step.
Class: Genetic Information Processing > Replication and repair

Genes:
  SU5_02066: Endonuclease III [K10773; EC 3.2.2.-, 4.2.99.18]
  SU5_03190: Uracil-DNA glycosylase, family 1 [K03648; EC 3.2.2.27]
  SU5_03609: A/G-specific adenine glycosylase [K03575; EC 3.2.2.31]
  SU5_04203: Formamidopyrimidine-DNA glycosylase [K10563; EC 3.2.2.23, 4.2.99.18]
  SU5_01408: Endonuclease VIII [K05522; EC 3.2.2.-, 4.2.99.18]
  SU5_02718: DNA-3-methyladenine glycosylase II [K01247; EC 3.2.2.21]
  SU5_04118: DNA-3-methyladenine glycosylase [K01246; EC 3.2.2.20]
  SU5_03708: G:T/U mismatch-specific uracil/thymine DNA-glycosylase [K03649; EC 3.2.2.28]
  SU5_01921: Exodeoxyribonuclease III [K01142; EC 3.1.11.2]
  SU5_02795: Endonuclease IV [K01151; EC 3.1.21.2]
  SU5_0102: DNA polymerase I [K02335; EC 2.7.7.7]
  SU5_03543: Single-stranded-DNA-specific exonuclease RecJ [K07462; EC 3.1.-.-]
  SU5_03030: DNA ligase [K01972; EC 6.5.1.2]
  SU5_04216: DNA ligase [K01972; EC 6.5.1.2]
